Fatty acid oxidation in Pseudomonas aeruginosa XMG
Subsystem of AGORA2 Pseudomonas aeruginosa XMG, a genome-scale metabolic model of Pseudomonas aeruginosa XMG, version 2.01. It holds 34 reactions and 50 genes.
Reactions are grouped by the subsystem they have in other AGORA2 strains.

- Acetyl-CoA + Butanoyl-CoA <=> 3-Oxohexanoyl-CoA + CoA in the cytoplasm. acetyl-CoA C-acyltransferase (butanoyl-CoA) (r) (EC 2.3.1.16), encoded by W9W_RS0104750 or WP_003113978.1 or W9W_RS0128495 or W9W_RS0113375 or W9W_RS0118865 or W9W_RS0105125 or W9W_RS0130040 or W9W_RS0120960 or W9W_RS0107315 or W9W_RS0105125 or W9W_RS0122405 or WP_003102247.1 or W9W_RS0120960 or WP_017001493.1 or W9W_RS0119300 or WP_017002166.1 or W9W_RS0107315 or W9W_RS0104750 or W9W_RS0128495 or WP_017002178.1 or WP_003087747.1 or W9W_RS0113375 or WP_003121716.1 or W9W_RS0118865. MetaNetX MNXR343.
- Acetyl-CoA + Hexanoyl-CoA (n-C6:0CoA) <=> 3-Oxooctanoyl-CoA + CoA in the cytoplasm. acetyl-CoA C-acyltransferase (hexanoyl-CoA) (r) (EC 2.3.1.16), encoded by W9W_RS0104750 or WP_003113978.1 or W9W_RS0128495 or W9W_RS0118865 or W9W_RS0113375 or W9W_RS0120960 or W9W_RS0130040 or W9W_RS0105125 or W9W_RS0107315. MetaNetX MNXR344.
- Acetyl-CoA + Octanoyl-CoA (n-C8:0CoA) <=> 3-Oxodecanoyl-CoA + CoA in the cytoplasm. acetyl-CoA C-acyltransferase (octanoyl-CoA) (r) (EC 2.3.1.16), encoded by W9W_RS0118865 or W9W_RS0113375 or W9W_RS0128495 or W9W_RS0104750 or WP_003113978.1 or W9W_RS0107315 or W9W_RS0130040 or W9W_RS0120960 or W9W_RS0105125. MetaNetX MNXR345.
- Acetyl-CoA + Decanoyl-CoA (n-C10:0CoA) <=> 3-Oxododecanoyl-CoA + CoA in the cytoplasm. acetyl-CoA C-acyltransferase (decanoyl-CoA) (r) (EC 2.3.1.16), encoded by W9W_RS0120960 or W9W_RS0130040 or W9W_RS0105125 or W9W_RS0107315 or W9W_RS0128495 or WP_003113978.1 or W9W_RS0104750 or W9W_RS0118865 or W9W_RS0113375. MetaNetX MNXR346.
- Acetyl-CoA + Dodecanoyl-CoA (n-C12:0CoA) <=> 3-Oxotetradecanoyl-CoA + CoA in the cytoplasm. acetyl-CoA C-acyltransferase (dodecanoyl-CoA) (r) (EC 2.3.1.16), encoded by W9W_RS0128495 or W9W_RS0104750 or WP_003113978.1 or W9W_RS0118865 or W9W_RS0113375 or W9W_RS0130040 or W9W_RS0120960 or W9W_RS0105125 or W9W_RS0107315. MetaNetX MNXR347.
- Acetyl-CoA + Tetradecanoyl-CoA (n-C14:0CoA) <=> 3-oxopalmitoyl-CoA(4-) + CoA in the cytoplasm. acetyl-CoA C-acyltransferase (tetradecanoyl-CoA) (r) (EC 2.3.1.16), encoded by W9W_RS0105125 or W9W_RS0130040 or W9W_RS0120960 or W9W_RS0107315 or W9W_RS0128495 or W9W_RS0104750 or WP_003113978.1 or W9W_RS0113375 or W9W_RS0118865. MetaNetX MNXR348.
- H2O + O-Acylcarnitine <=> R total + L-Carnitine + H+ in the cytoplasm. O-Acylcarnitine acylhydrolase, encoded by WP_003113441.1.
- L-Carnitine + NAD+ <=> 3-Dehydrocarnitine + H+ + NADH in the cytoplasm. Carnitine:NAD+ 3-oxidoreductase, encoded by W9W_RS0110250.
- Acetyl-CoA + ATP + Bicarbonate => ADP + H+ + Malonyl-CoA + phosphate in the cytoplasm. Acetyl Coenzyme A Carboxylase (EC 6.4.1.2), encoded by W9W_RS0118555 or W9W_RS0106020 or W9W_RS0106025. Rhea 11311; KEGG R00742; MetaNetX MNXR95219.
- acyl carrier protein + Malonyl-CoA <=> CoA + Malonyl-[acyl-carrier protein] in the cytoplasm. Malonyl Coenzyme A-Acp Transacylase (EC 2.3.1.85), encoded by W9W_RS0108565 or W9W_RS0104895. MetaNetX MNXR35619.
- cis,cis-11,14-eicosadienoyl-CoA + H2O => CoA + Cis,Cis-11,14-Eicosadienoic Acid + H+ in the cytoplasm. Acylcoa Hydrolase, Cis, Cis-11, 14-Eicosadienoyl Coenzyme A, encoded by W9W_RS0119495.
- (13Z,16Z)-Docosadi-13,16-enoyl-CoA + H2O <=> CoA + 13,16-Docosadienoic acid + 2 H+ in the cytoplasm. (13Z,16Z)-Docosadi-13,16-enoyl-CoA hydrolase, encoded by W9W_RS0119495.
- H2O + Octanoyl-ACP (n-C8:0ACP) => acyl carrier protein + H+ + octanoate (n-C8:0) in the cytoplasm. fatty-acyl-ACP hydrolase (EC 3.1.2.21), encoded by W9W_RS0119495. MetaNetX MNXR82687.
- acyl carrier protein + Acetyl-CoA <=> Acetyl-ACP + CoA in the cytoplasm. Acetyl Coenzyme A Acp Transacylase (EC 2.3.1.38), encoded by ((W9W_RS0103260 or W9W_RS0112445 or W9W_RS0103445) and (W9W_RS0101075 or W9W_RS0104880)) or WP_003111059.1 or WP_024082598.1. MetaNetX MNXR35617.
- Decanoyl-ACP (n-C10:0ACP) + H2O <=> acyl carrier protein + caprate + H+ in the cytoplasm. fatty-acyl-ACP hydrolase, encoded by W9W_RS0119495.
- H2O + Palmitoyl-CoA (n-C16:0CoA) => CoA + H+ + Hexadecanoate (n-C16:0) in the cytoplasm. fatty-acid-CoA thioesterase (hexadecanoate) (EC 3.1.2.2, 3.1.2.22), encoded by WP_003117175.1. Rhea 16648; KEGG R01274; MetaNetX MNXR99131.
- H2O + Stearoyl-CoA (n-C18:0CoA) => CoA + H+ + octadecanoate (n-C18:0) in the cytoplasm. fatty-acid-CoA thioesterase (octadecanoate) (EC 3.1.2.2), encoded by WP_003117175.1. Rhea 30142; KEGG R08174; MetaNetX MNXR99133.
- H2O + Octadecenoyl-CoA (n-C18:1CoA) => CoA + H+ + octadecenoate (n-C18:1) in the cytoplasm. fatty-acid-CoA thioesterase (octadecenoate), encoded by WP_003117175.1. MetaNetX MNXR99134.
- (R)-10-Hydroxystearate <=> H2O + octadecenoate (n-C18:1) in the cytoplasm. (R)-10-Hydroxystearate 10-hydro-lyase, encoded by W9W_RS0124030.
- (S)-3-Hydroxyacyl-CoA + NAD+ <=> 3-Oxoacyl-CoA + H+ + NADH in the cytoplasm. (3S)-3-Hydroxyacyl-CoA:NAD+ oxidoreductase, encoded by WP_017002564.1 or W9W_RS0120955 or WP_017002219.1 or WP_003123194.1 or WP_003161199.1 or W9W_RS0110250 or WP_017002179.1 or W9W_RS0101000 or W9W_RS0129575 or W9W_RS0113380 or W9W_RS0105130.
- 3-Hydroxybutanoyl-CoA + NADP+ <=> Acetoacetyl-CoA + 2 H+ + NADPH in the cytoplasm. (S)-3-Hydroxybutanoyl-CoA:NADP+ oxidoreductase, encoded by W9W_RS0129575 or WP_017001834.1 or W9W_RS0110250.
- H2O + alpha-Linolenoyl-CoA => CoA + H+ + alpha-linolenate in the cytoplasm. Palmitoyl Coenzyme A Hydrolase (EC 3.1.2.2), encoded by WP_003117175.1.
- H2O + timnodonyl coenzyme A => CoA + H+ + timnodonic acid C20:5, n-3 in the cytoplasm. Palmitoyl Coenzyme A Hydrolase (EC 3.1.2.2), encoded by WP_003117175.1.
- clupanodonyl CoA + H2O => clupanodonic acid + CoA + H+ in the cytoplasm. Palmitoyl Coenzyme A Hydrolase (EC 3.1.2.2), encoded by W9W_RS0119495.
- cervonyl coenzyme A + H2O => CoA + cervonic acid, C22:6 n-3 + H+ in the cytoplasm. Palmitoyl Coenzyme A Hydrolase (EC 3.1.2.2), encoded by WP_003117175.1.
- 11Z,14Z,17Z-Eicosatrienoyl Coenzyme A + H2O => 11,14,17-Eicosatrienoic acid + CoA + H+ in the cytoplasm. Palmitoyl Coenzyme A Hydrolase (EC 3.1.2.2), encoded by W9W_RS0119495.
- H2O + linoleic coenzyme A => CoA + H+ + linoleate in the cytoplasm. Palmitoyl Coenzyme A Hydrolase (EC 3.1.2.2), encoded by WP_003117175.1.
- H2O + gamma-linolenoyl-CoA(4-) => CoA + H+ + gamma-linolenate in the cytoplasm. Palmitoyl Coenzyme A Hydrolase (EC 3.1.2.2), encoded by WP_003117175.1.
- dihomo-gamma-linolenyl coenzyme A + H2O => CoA + dihomo-gamma-linolenic acid (n-6) + H+ in the cytoplasm. Palmitoyl Coenzyme A Hydrolase (EC 3.1.2.2), encoded by WP_003117175.1.
- arachidonoyl-CoA(4-) + H2O => arachidonate + CoA + H+ in the cytoplasm. Palmitoyl Coenzyme A Hydrolase (EC 3.1.2.2), encoded by WP_003117175.1.
- adrenyl coenzyme A + H2O => adrenic acid + CoA + H+ in the cytoplasm. Palmitoyl Coenzyme A Hydrolase (EC 3.1.2.2), encoded by W9W_RS0119495.
- (9Z,11E,14Z)-(13S)-13-Hydroperoxyoctadeca-9,11,14-trienoic acid <=> (9Z,15Z)-(13S)-12,13-Epoxyoctadeca-9,11,15-trienoic acid + H2O in the cytoplasm. (9Z,11E,15Z)-(13S)-hydroperoxyoctadeca-9,11,15-trienoate 12,13-hydro-lyase [(9Z,15Z)-(13S)-12,13-epoxyoctadeca-9,11,15-trienoate... <Preview truncated at 128 characters>, encoded by WP_017002499.1.
- O2 + Palmitoyl-CoA (n-C16:0CoA) + All-trans-Retinol => Retinyl Palmitate + CoA + H2O in the cytoplasm. Palmitoyl-CoA:retinol O-acyltransferase, encoded by W9W_RS0126595 or WP_003114221.1.
- H2O + leukotriene C4(2-) <=> L-glutamate + Leukotriene D4 in the cytoplasm. (5-Glutamyl)-Peptide:Amino-Acid 5-Glutamyltransferase Arachidonic Acid Metabolism (EC 3.4.19.14), encoded by WP_017001835.1 or WP_017002523.1. MetaNetX MNXR100134.